One subsystem of Path2Models BMID000000140587, a genome-scale metabolic model of Staphylococcus haemolyticus (strain JCSC1435): 3 reactions and 2 genes.
The model assigns no subsystems; reactions are grouped by the KEGG pathway of their KEGG reaction, so a group may be only a fragment of its pathway. Arrows are two-way because the pipeline did not curate directions.

1. Glutathione: 15-HPETE oxidoreductase, EC 1.11.1.9
   15(S)-HPETE(1-) + 2 glutathione <-> glutathione disulfide(2-) + H2O + 15(S)-HETE(1-)  (intracellular)
   Genes: SH1604

2. Glutathione: 5-HPETE oxidoreductase, EC 1.11.1.9
   2 glutathione + 5(S)-HPTE <-> glutathione disulfide(2-) + H2O + 5-hydroxy-6E,8Z,11Z,14Z-icosatetraenoate  (intracellular)
   Genes: SH1604

3. (5-Glutamyl)-peptide:amino-acid 5-glutamyltransferase, EC 2.3.2.2
   H(+) + an L-amino acid + leukotriene C4 <-> 5-L-glutamyl amino acid + leukotriene D4  (intracellular)
   Genes: SH0535

Subsystem: Arachidonic acid metabolism